Galactose metabolism in an organism or community that the file does not name
Subsystem of ML_bin_33_pep (JianfengLiu1/Biohydrogen_GEMs_iMeta), a genome-scale metabolic model of an organism or community that the file does not name. It holds 3 reactions and 2 genes.
The model file names no subsystems; reactions are grouped by the subsystem or pathway that their identifiers have in BiGG, VMH, KEGG or MetaCyc, so a group may be only a fragment of its pathway.

- CTP + D-Tagatose 6-phosphate => CDP + H+ + D-Tagatose 1,6-biphosphate in the cytosol. CT6PT, encoded by ML_bin_33_GM001535.
- Beta D-Galactose => D-Galactose in the cytosol. Aldose 1-epimerase (galactose) (EC 5.1.3.3), encoded by ML_bin_33_GM001201. Rhea 28675, 28676; MetaNetX MNXR99987.
- D-Tagatose 6-phosphate + UTP => H+ + D-Tagatose 1,6-biphosphate + UDP in the cytosol. UT6PT, encoded by ML_bin_33_GM001535.